Starch and sucrose metabolism in Gloeobacter violaceus PCC 7421
Subsystem of KBase model GCF_000011385.1, a genome-scale metabolic model of Gloeobacter violaceus PCC 7421. It holds 10 reactions and 9 genes.
The model file names no subsystems; reactions are grouped by the subsystem or pathway that their identifiers have in BiGG, VMH, KEGG or MetaCyc, so a group may be only a fragment of its pathway.

1. maltose glucohydrolase (rxn00022_c0), EC 3.2.1.20
   H2O + Maltose -> 2 D-Glucose  (cytosol)
   Genes: glr1535 and gll0197
   KEGG R06084

2. Amylomaltase (maltotetraose) (rxn08127_c0), EC 2.4.1.25, 2.4.1.8, 3.2.1.20
   Maltose + Maltotetraose <-> D-Glucose + Maltopentaose  (cytosol)
   Genes: gll3316

3. Amylomaltase (maltopentaose) (rxn08128_c0), EC 2.4.1.25, 2.4.1.8, 3.2.1.20
   Maltose + Maltopentaose <-> D-Glucose + Maltohexaose  (cytosol)
   Genes: gll3316

4. Amylomaltase (maltotriose) (rxn08126_c0), EC 2.4.1.25, 2.4.1.8, 3.2.1.20
   Maltose + Amylotriose <-> D-Glucose + Maltotetraose  (cytosol)
   Genes: gll3316

5. cellobiose glucohydrolase (rxn00020_c0), EC 3.2.1.21
   H2O + CELB -> 2 beta-D-Glucose  (cytosol)
   Genes: glr3230
   KEGG R06092

6. beta-D-Glucose 1-phosphate 1,6-phosphomutase (rxn01967_c0), EC 5.4.2.6
   beta-D-Glucose 1-phosphate <-> beta-D-Glucose 6-phosphate  (cytosol)
   Genes: glr2345
   KEGG R02728

7. cellobiose glucohydrolase (rxn00222_c0), EC 3.2.1.21, 3.2.1.74
   H2O + CELB -> 2 D-Glucose  (cytosol)
   Genes: glr3230
   KEGG R06104

8. sucrose:phosphate alpha-D-glucosyltransferase (rxn00577_c0), EC 2.4.1.7
   Phosphate + Sucrose <-> D-Fructose + Glucose-1-phosphate  (cytosol)
   Genes: glr2801
   KEGG R06034

9. ATP:alpha-D-glucose-1-phosphate adenylyltransferase (rxn00695_c0), EC 2.7.7.27
   ATP + Glucose-1-phosphate <-> PPi + ADPglucose  (cytosol)
   Genes: gll4260
   KEGG R00948

10. CTP:alpha-D-glucose-1-phosphate cytidylyltransferase (rxn00702_c0), EC 2.7.7.33
   CTP + Glucose-1-phosphate <-> PPi + CDP-glucose  (cytosol)
   Genes: gvip305 and gll2185
   KEGG R00956